Lactobacillus brevis strain SF15B (Tjmoutinho/Lactobacillus): Pentose phosphate pathway
Organism: Levilactobacillus brevis
16 reactions and 22 genes.
The model file names no subsystems; reactions are grouped by the subsystem or pathway that their identifiers have in BiGG, VMH, KEGG or MetaCyc, so a group may be only a fragment of its pathway.

1. ATP:D-ribose 5-phosphotransferase, EC 2.7.1.15
   ATP + D-Ribose ⇌ ADP + H+ + ribose-5-phosphate  (cytosol)
   Genes: 1580_._168_._peg_._1179 or 1580_._168_._peg_._2160

2. ATP:D-ribose-5-phosphate diphosphotransferase, EC 2.7.6.1
   ATP + ribose-5-phosphate ⇌ AMP + H+ + PRPP  (cytosol)
   Genes: 1580_._168_._peg_._2170 or 1580_._168_._peg_._266

3. Sedoheptulose-7-phosphate:D-glyceraldehyde-3-phosphate glycolaldehyde transferase, EC 2.2.1.1
   Glyceraldehyde3-phosphate + Sedoheptulose7-phosphate ⇌ ribose-5-phosphate + D-Xylulose5-phosphate  (cytosol)
   Genes: 1580_._168_._peg_._2159

4. D-Ribose 1,5-phosphomutase, EC 5.4.2.2, 5.4.2.7
   Ribose 1-phosphate ⇌ ribose-5-phosphate  (cytosol)
   Genes: (1580_._168_._peg_._1855 or 1580_._168_._peg_._379) or (1580_._168_._peg_._1125 or 1580_._168_._peg_._672)

5. D-Ribulose-5-phosphate 3-epimerase, EC 5.1.3.1
   D-Ribulose5-phosphate ⇌ D-Xylulose5-phosphate  (cytosol)
   Genes: 1580_._168_._peg_._1059

6. D-Xylulose 5-phosphate D-glyceraldehyde-3-phosphate-lyase (adding phosphate; acetyl-phosphate-forming), EC 4.1.2.22, 4.1.2.9
   Phosphate + D-Xylulose5-phosphate → H2O + Glyceraldehyde3-phosphate + Acetylphosphate  (cytosol)
   Genes: 1580_._168_._peg_._261

7. 2-dehydro-3-deoxy-D-gluconate-6-phosphate D-glyceraldehyde-3-phosphate-lyase, EC 4.1.2.-, 4.1.2.14
   2-Keto-3-deoxy-6-phosphogluconate ⇌ Pyruvate + Glyceraldehyde3-phosphate  (cytosol)
   Genes: 1580_._168_._peg_._74 and 1580_._168_._peg_._74

8. sedoheptulose-7-phosphate:D-glyceraldehyde-3-phosphate glyceronetransferase, EC 2.2.1.2
   Glyceraldehyde3-phosphate + Sedoheptulose7-phosphate ⇌ D-fructose-6-phosphate + D-Erythrose4-phosphate  (cytosol)
   Genes: 1580_._168_._peg_._2360

9. 2-deoxy-D-ribose-5-phosphate acetaldehyde-lyase (D-glyceraldehyde-3-phosphate-forming), EC 4.1.2.4
   deoxyribose-5-phosphate ⇌ Acetaldehyde + Glyceraldehyde3-phosphate  (cytosol)
   Genes: 1580_._168_._peg_._380

10. ATP:2-dehydro-3-deoxy-D-gluconate 6-phosphotransferase, EC 2.7.1.178, 2.7.1.45
   ATP + 2-keto-3-deoxygluconate ⇌ ADP + H+ + 2-Keto-3-deoxy-6-phosphogluconate  (cytosol)
   Genes: 1580_._168_._peg_._1320 or 1580_._168_._peg_._663

11. 2-Deoxy-D-ribose 1-phosphate 1,5-phosphomutase, EC 5.4.2.7
   deoxyribose-1-phosphate ⇌ deoxyribose-5-phosphate  (cytosol)
   Genes: 1580_._168_._peg_._1855 or 1580_._168_._peg_._379

12. Deoxyribokinase, EC 2.7.1.15
   ADP + H+ + deoxyribose-5-phosphate ⇌ ATP + Thyminose  (cytosol)
   Genes: 1580_._168_._peg_._1179 or 1580_._168_._peg_._2160

13. ATP:D-Gluconate 6-phosphotransferase, EC 2.7.1.12
   ATP + GLCN ⇌ ADP + H+ + 6-Phospho-D-gluconate  (cytosol)
   Genes: (1580_._168_._peg_._2338 or 1580_._168_._peg_._370) or (1580_._168_._peg_._2338 or 1580_._168_._peg_._370)

14. 6-Phospho-D-gluconate:NADP+ 2-oxidoreductase (decarboxylating), EC 1.1.1.351, 1.1.1.44
   NADP + 6-Phospho-D-gluconate → NADPH + CO2 + D-Ribulose5-phosphate  (cytosol)
   Genes: 1580_._168_._peg_._2339 or 1580_._168_._peg_._472

15. beta-D-Glucose-6-phosphate:NADP+ 1-oxoreductase, EC 1.1.1.49
   NADP + beta-D-Glucose 6-phosphate ⇌ NADPH + H+ + 6-phospho-D-glucono-1-5-lactone  (cytosol)
   Genes: 1580_._168_._peg_._469

16. 6-Phospho-D-glucono-1,5-lactone lactonohydrolase, EC 3.1.1.31
   H2O + 6-phospho-D-glucono-1-5-lactone → H+ + 6-Phospho-D-gluconate  (cytosol)
   Genes: 1580_._168_._peg_._911